Exchange and demand reactions in Eggerthella lenta DSM 2243
Subsystem of 479437.5 (emmamglass/Bacterial_Pathogens_GENRE_Database), a genome-scale metabolic model of Eggerthella lenta DSM 2243. It holds 44 reactions.

Boundary reactions, extracellular, both ways: FADH2; (R)-3-Hydroxybutanoate; Dethiobiotin; Co3+; Mg; LL-2,6-Diaminopimelate; TPP; Ca2+; Nitrite; Na+; carboxymycobactin-T--R8-carbon--final-carbon-is-carboxyl-group; Squalene 2,3-oxide; Mn2+; fe3; K+; H+; H2O; methymenaquinol 7; L-Alanine; L-Arginine; L-Asparagine; L-Aspartate; L-Cysteine; L-Glutamine; L-Glutamate; Glycine; L-Histidine; L-Isoleucine; L-Leucine; L-Lysine; L-Methionine; L-Phenylalanine; L-Proline; L-Serine; L-Threonine; L-Tryptophan; L-Tyrosine; L-Valine; D-Glucose; Co2+; Fe2+; Cl-; O2.
Boundary reactions, cytosol, leaves the system: Biomass.